A KEGG organism pathway
Organism: Astyanax mexicanus (Mexican tetra) (Eukaryotes > Animals > Fishes > Characiformes) (part 10 of 13)
The steps and any description are KEGG's general ones. This genome's genes are matched to them by orthology.

## Further reactions
- dTTP <=> dTMP. dTTP + H2O <=> dTMP + Diphosphate (R11323, EC 3.6.1.9, 3.6.1.-). Catalysed by ectonucleotide pyrophosphatase/phosphodiesterase family member 1/3: enpp1; putative bifunctional nucleoside triphosphate pyrophosphatase / methyltransferase: asmtl.
- Thymidine <=> dTMP. dTMP + H2O <=> Thymidine + Orthophosphate (R01569, EC 3.1.3.5, 3.1.3.89). Catalysed by 5'-nucleotidase: nt5c2b, nt5c1aa, nt5c1bb, 103031328, nt5c1ab, nt5c2a, 103039697, nt5c2l1; 5'-deoxynucleotidase: hddc2; 5'-nucleotidase: nt5e.
- iGb4-Cer + UDP-N-acetyl-D-galactosamine <=> (Gal)2 (GalNAc)2 (Glc)1 (Cer)1. UDP-N-acetyl-D-galactosamine + iGb4-Cer <=> UDP + G02977 (R11322, EC 2.4.1.88). Catalysed by globoside alpha-N-acetylgalactosaminyltransferase: 103028363.
- Thomsen-Friedenreich antigen <=> Sialyl T antigen. CMP-N-acetylneuraminate + Thomsen-Friedenreich antigen <=> CMP + Sialyl T antigen (R05913, EC 2.4.3.4). Catalysed by beta-galactoside alpha-2,3-sialyltransferase (sialyltransferase 4A): st3gal1l3 (103036550); beta-galactoside alpha-2,3-sialyltransferase (sialyltransferase 4B): st3gal2 (103033824).
- Sialyl T antigen <=> (Gal)1 (GalNAc)1 (Neu5Ac)2 (Ser/Thr)1. CMP-N-acetylneuraminate + Sialyl T antigen <=> CMP + G00027 (R05914, EC 2.4.3.3, 2.4.3.7). Catalysed by N-acetylgalactosaminide alpha-2,6-sialyltransferase (sialyltransferase 7C): st6galnac3 (103028147); N-acetylgalactosaminide alpha-2,6-sialyltransferase (sialyltransferase 7D): st6galnac4 (103027742); alpha-N-acetylgalactosaminide alpha-2,6-sialyltransferase (sialyltransferase 7A): 103028114; alpha-N-acetylgalactosaminide alpha-2,6-sialyltransferase (sialyltransferase 7B): st6galnac2 (103031766).
- (GalNAc)1 (GlcNAc)1 (Ser/Thr)1 <=> (Gal)1 (GalNAc)1 (GlcNAc)1 (Ser/Thr)1. UDP-D-galactose + G00031 <=> UDP + G00032 (R07628, EC 2.4.1.-). Catalysed by beta-1,4-galactosyltransferase 5: b4galt5.
- Biotin <=> Biotinyl-5'-AMP. ATP + Biotin <=> Diphosphate + Biotinyl-5'-AMP (R01074, EC 6.3.4.10, 6.3.4.11, 6.3.4.15, 6.3.4.9). Catalysed by biotin---protein ligase: hlcs (103022047).
- Biotinyl-5'-AMP <=> Holo-[carboxylase]. Biotinyl-5'-AMP + Apo-[carboxylase] <=> AMP + Holo-[carboxylase] (R05145, EC 6.3.4.10, 6.3.4.11, 6.3.4.15, 6.3.4.9). Catalysed by biotin---protein ligase: hlcs.
- HCO3- <=> CO2. HCO3- + H+ <=> CO2 + H2O (R10092, EC 4.2.1.1). Catalysed by carbonic anhydrase: ca12 (103024230), ca14 (103032615), 103036500, ca6 (103038964), ca5a (103039663), ca8 (103041551), ca7 (103041882), ca9 (103046601), car15 (103047211); carbonic anhydrase 2: 103021731, cahz (103030997), 125801685; carbonic anhydrase 4: ca4b (103022249), 103031189, ca4a (103038820), ca4c (103043744), 111192383.
- Starch <=> alpha-D-Glucose. Starch + H2O <=> D-Glucose + Starch (R01790, EC 3.2.1.3). Catalysed by maltase-glucoamylase: si.
- Starch <=> Dextrin. Starch <=> Dextrin + Maltose (R02112, EC 3.2.1.1). Catalysed by alpha-amylase: 103025145.
- Maltodextrin <=> Maltose. Maltodextrin + H2O <=> Maltose (R11262, EC 3.2.1.1). Catalysed by alpha-amylase: 103025145.
- Maltose <=> D-Glucose. Maltose + H2O <=> 2 D-Glucose (R00028, EC 3.2.1.20). Catalysed by maltase-glucoamylase: si; lysosomal alpha-glucosidase: gaa2, gaa.
- S-Adenosyl-L-homocysteine <=> S-Adenosyl-L-methionine. S-Adenosyl-L-methionine + Glycine <=> S-Adenosyl-L-homocysteine + Sarcosine (R00367, EC 2.1.1.20). Catalysed by glycine N-methyltransferase: gnmt (103028138).
- 6-Pyruvoyltetrahydropterin <=> 6-Lactoyl-5,6,7,8-tetrahydropterin. 6-Lactoyl-5,6,7,8-tetrahydropterin + NADP+ <=> 6-Pyruvoyltetrahydropterin + NADPH + H+ (R04285, EC 1.1.1.184, 1.1.1.21). Catalysed by aldehyde reductase: akr1b1.2, 125799086; carbonyl reductase 1: cbr1 (103025086), 103044035.
- 6-Lactoyl-5,6,7,8-tetrahydropterin <=> Tetrahydrobiopterin. Tetrahydrobiopterin + NADP+ <=> 6-Lactoyl-5,6,7,8-tetrahydropterin + NADPH + H+ (R01813, EC 1.1.1.153). Catalysed by sepiapterin reductase: spra.
- Tetrahydrobiopterin <=> Dihydrobiopterin. Dihydrobiopterin + NADH + H+ <=> Tetrahydrobiopterin + NAD+ (R01793, EC 1.5.1.34). Catalysed by dihydropteridine reductase: qdpra (103021866), qdprb.1 (103041363).
- 7,8-Dihydrobiopterin <=> Sepiapterin. 7,8-Dihydrobiopterin + NADP+ <=> Sepiapterin + NADPH + H+ (R02975, EC 1.1.1.153, 1.1.1.184). Catalysed by sepiapterin reductase: spra; carbonyl reductase 1: cbr1, 103044035.
- Tetrahydrobiopterin <=> Dihydrobiopterin. Dihydrobiopterin + NADPH + H+ <=> Tetrahydrobiopterin + NADP+ (R01794, EC 1.5.1.34). Catalysed by dihydropteridine reductase: qdpra, qdprb.1.
- Tetrahydrobiopterin <=> 4a-Hydroxytetrahydrobiopterin. L-Phenylalanine + Tetrahydrobiopterin + Oxygen <=> L-Tyrosine + 4a-Hydroxytetrahydrobiopterin (R07211, EC 1.14.16.1). Catalysed by phenylalanine-4-hydroxylase: pah.
- 4a-Hydroxytetrahydrobiopterin <=> Dihydrobiopterin. 4a-Hydroxytetrahydrobiopterin <=> Dihydrobiopterin + H2O (R04734, EC 4.2.1.96). Catalysed by 4a-hydroxytetrahydrobiopterin dehydratase: pcbd1 (103028355), 103039248.
- Tetrahydrobiopterin <=> 4a-Hydroxytetrahydrobiopterin. L-Tyrosine + Tetrahydrobiopterin + Oxygen <=> 3,4-Dihydroxy-L-phenylalanine + 4a-Hydroxytetrahydrobiopterin (R07212, EC 1.14.16.2). Catalysed by tyrosine 3-monooxygenase: th, th2.
- Tetrahydrobiopterin <=> 4a-Hydroxytetrahydrobiopterin. L-Tryptophan + Tetrahydrobiopterin + Oxygen <=> 5-Hydroxy-L-tryptophan + 4a-Hydroxytetrahydrobiopterin (R07213, EC 1.14.16.4). Catalysed by tryptophan 5-monooxygenase: tph1b, tph1a, tph2.
- Tetrahydrobiopterin <=> 6-(1'-Hydroxy-2'-oxopropyl)-tetrahydropterin. Tetrahydrobiopterin + NADP+ <=> 6-(1'-Hydroxy-2'-oxopropyl)-tetrahydropterin + NADPH + H+ (R11764, EC 1.1.1.21). Catalysed by aldehyde reductase: akr1b1.2, 125799086.
- 6-(1'-Hydroxy-2'-oxopropyl)-tetrahydropterin <=> 6-Pyruvoyltetrahydropterin. 6-(1'-Hydroxy-2'-oxopropyl)-tetrahydropterin + NADP+ <=> 6-Pyruvoyltetrahydropterin + NADPH + H+ (R11763, EC 1.1.1.153). Catalysed by sepiapterin reductase: spra.
- Tetrahydrobiopterin <=> 7,8-Dihydrobiopterin. Tetrahydrobiopterin + NADP+ <=> 7,8-Dihydrobiopterin + NADPH + H+ (R11765, EC 1.5.1.3). Catalysed by dihydrofolate reductase: zgc:153031, dhfr.
- Naringenin <=> Naringenin 7-O-beta-D-glucoside. Naringenin 7-O-beta-D-glucoside + H2O <=> Naringenin + beta-D-Glucose (R13081, EC 3.2.1.21). Catalysed by beta-glucosidase: gba3.
- N-Acetylneuraminate <=> N-Acetyl-D-mannosamine. N-Acetylneuraminate <=> N-Acetyl-D-mannosamine + Pyruvate (R01811, EC 4.1.3.3). Catalysed by N-acetylneuraminate lyase: npl (103030010).
- Tyramine <=> 4-Hydroxyphenylacetaldehyde. Tyramine + H2O + Oxygen <=> 4-Hydroxyphenylacetaldehyde + Ammonia + Hydrogen peroxide (R02382, EC 1.4.3.21, 1.4.3.4). Catalysed by monoamine oxidase: maoa, si:ch211-127i16.2; primary-amine oxidase: aoc2.
- Very-long-chain acyl-CoA <=> Very-long-chain trans-2,3-dehydroacyl-CoA. Very-long-chain acyl-CoA + NADP+ <=> Very-long-chain trans-2,3-dehydroacyl-CoA + NADPH + H+ (R10828, EC 1.3.1.93). Catalysed by very-long-chain enoyl-CoA reductase: tecrl2b (103029998), tecrl2a (103040826), tecra (103043316), tecrb (103047753).
- 1,3-Diaminopropane <=> 3-Aminopropanal. 1,3-Diaminopropane + Oxygen + H2O <=> 3-Aminopropanal + Ammonia + Hydrogen peroxide (R03139, EC 1.4.3.21). Catalysed by primary-amine oxidase: aoc2.
- (S)-4-Hydroxymandelonitrile <=> Dhurrin. Dhurrin + H2O <=> (S)-4-Hydroxymandelonitrile + beta-D-Glucose (R10035, EC 3.2.1.21). Catalysed by beta-glucosidase: gba3.
- Sphinganine <=> Sphinganine 1-phosphate. ATP + Sphinganine <=> ADP + Sphinganine 1-phosphate (R02976, EC 2.7.1.91). Catalysed by sphingosine kinase: 103023393, 103040500, sphk2.
- Sphinganine 1-phosphate <=> Ethanolamine phosphate. Sphinganine 1-phosphate <=> Ethanolamine phosphate + Hexadecanal (R02464, EC 4.1.2.27). Catalysed by sphinganine-1-phosphate aldolase: sgpl1.
- Ethanolamine phosphate <=> Acetaldehyde. Ethanolamine phosphate + H2O <=> Acetaldehyde + Ammonia + Orthophosphate (R00748, EC 4.2.3.2). Catalysed by ethanolamine-phosphate phospho-lyase: etnppl (103024688).
- Sphinganine <=> Dihydroceramide. Dihydroceramide + H2O <=> Fatty acid + Sphinganine (R06518, EC 3.5.1.23). Catalysed by dihydroceramidase: acer3 (103042148); acid ceramidase: asah1b, asah1a; neutral ceramidase: 103023313.
- Sphinganine <=> Sphinganine 1-phosphate. Sphinganine 1-phosphate + H2O <=> Sphinganine + Orthophosphate (R06520, EC 3.1.3.4). Catalysed by phospholipid phosphatase: plpp1a, plpp2b, plpp3, plpp2a, plpp1b, ppap2d, 103047026; sphingosine-1-phosphate phosphatase 1: sgpp1a (103033561), sgpp1b (103043414); sphingosine-1-phosphate phosphotase 2: sgpp2 (103045304).
- Phytosphingosine <=> Phytoceramide. Phytoceramide + H2O <=> Fatty acid + Phytosphingosine (R06528, EC 3.5.1.23). Catalysed by acid ceramidase: asah1b, asah1a; neutral ceramidase: 103023313.
- N-Acylsphingosine <=> Ceramide 1-phosphate. ATP + N-Acylsphingosine <=> ADP + Ceramide 1-phosphate (R01495, EC 2.7.1.138). Catalysed by ceramide kinase: cerk (103022908), zgc:158263 (103040162).
- N-Acylsphingosine <=> Sphingosine. Acyl-CoA + Sphingosine <=> CoA + N-Acylsphingosine (R01496, EC 2.3.1.291, 2.3.1.297, 2.3.1.298, 2.3.1.299). Catalysed by sphingoid base N-stearoyltransferase: cers1; sphingoid base N-palmitoyltransferase: cers6, cers5; very-long-chain ceramide synthase: cers2b, cers4b, cers4a, cers2a; very-long-chain ceramide synthase / ultra-long-chain ceramide synthase: cers3a, cers3b.
- Sphingosine <=> Psychosine. UDP-alpha-D-galactose + Sphingosine <=> UDP + Psychosine (R01928, EC 2.4.1.47). Catalysed by ceramide galactosyltransferase: ugt8.
- Sphingosine <=> Sphingosine 1-phosphate. Sphingosine 1-phosphate + H2O <=> Sphingosine + Orthophosphate (R06521, EC 3.1.3.4). Catalysed by phospholipid phosphatase: plpp1a, plpp2b, plpp3, plpp2a, plpp1b, ppap2d, 103047026; sphingosine-1-phosphate phosphatase 1: sgpp1a, sgpp1b; sphingosine-1-phosphate phosphotase 2: sgpp2.
- Sphingosine <=> Psychosine. Psychosine + H2O <=> D-Galactose + Sphingosine (R13179, EC 3.2.1.46). Catalysed by galactosylceramidase: galca (103028593), galcb (103041717).
- N-Acylsphingosine <=> Glucosylceramide. Glucosylceramide + H2O <=> D-Glucose + N-Acylsphingosine (R01498, EC 3.2.1.45). Catalysed by glucosylceramidase: gba1 (107196847); non-lysosomal glucosylceramidase: gba2 (103034502).
- N-Acylsphingosine <=> Sphingomyelin. Sphingomyelin + H2O <=> N-Acylsphingosine + Choline phosphate (R02541, EC 3.1.4.12). Catalysed by sphingomyelin phosphodiesterase: smpd1 (103041167); sphingomyelin phosphodiesterase 2: smpd2b (103041097); sphingomyelin phosphodiesterase 3: smpd5 (103027678), smpd3 (103041022); sphingomyelin phosphodiesterase 4: smpd4 (103046315); ectonucleotide pyrophosphatase/phosphodiesterase family member 7: 103023145, zgc:153896 (103047102), 103047434.
- N-Acylsphingosine <=> Galactosylceramide. Galactosylceramide + H2O <=> D-Galactose + N-Acylsphingosine (R03617, EC 3.2.1.46). Catalysed by galactosylceramidase: galca, galcb.
- Galactosylceramide <=> GM4. Galactosylceramide + N-Acetylneuraminate <=> GM4 + H2O (R04018, EC 3.2.1.18). Catalysed by sialidase-1: 103030882; sialidase-2/3/4: neu3.1 (103045559), neu4 (111194508).
- Galactosylceramide <=> Sulfatide. Sulfatide + H2O <=> Galactosylceramide + Sulfate (R04856, EC 3.1.6.8). Catalysed by arylsulfatase A: arsa (103028271).
- N-Acylsphingosine <=> Ceramide 1-phosphate. Ceramide 1-phosphate + H2O <=> N-Acylsphingosine + Orthophosphate (R06522, EC 3.1.3.4). Catalysed by phospholipid phosphatase: plpp1a, plpp2b, plpp3, plpp2a, plpp1b, ppap2d, 103047026; sphingosine-1-phosphate phosphatase 1: sgpp1a, sgpp1b; sphingosine-1-phosphate phosphotase 2: sgpp2.
- N-Acylsphingosine <=> Sphingomyelin. N-Acylsphingosine + Phosphatidylcholine <=> Sphingomyelin + 1,2-Diacyl-sn-glycerol (R08969, EC 2.7.8.27). Catalysed by sphingomyelin synthase / ceramide phosphoethanolamine synthase / phosphatidylethanolamine phospholipase C: sgms1b (103022236), sgms2a (103032666), sgms1a (103044873), sgms2b (103044881).
- S-(Hydroxymethyl)glutathione <=> S-Formylglutathione. S-(Hydroxymethyl)glutathione + NAD+ <=> S-Formylglutathione + NADH + H+ (R06983, EC 1.1.1.284). Catalysed by S-(hydroxymethyl)glutathione dehydrogenase / alcohol dehydrogenase: 103044566.
- S-Formylglutathione <=> Formate. S-Formylglutathione + H2O <=> Formate + Glutathione (R00527, EC 3.1.2.12). Catalysed by S-formylglutathione hydrolase: esd (103044076), 125798674.
- (GlcNAc)2 (Man)5 (Asn)1 <=> (GlcNAc)3 (Man)5 (Asn)1. UDP-N-acetyl-D-glucosamine + G00012 <=> UDP + G00013 (R05983, EC 2.4.1.101). Catalysed by alpha-1,3-mannosyl-glycoprotein beta-1,2-N-acetylglucosaminyltransferase: mgat1a (103038529), mgat1b (103041286).
- (GalNAc)2 (GlcA)1 (S)2 <=> DWA-2. G12336 + H2O <=> DWA-2 + N-Acetylgalactosamine 4-sulfate (R07825, EC 3.2.1.35). Catalysed by hyaluronoglucosaminidase: 103027345, 103027908, 103028224, si:dkey-72l14.3, hyal2b, 103034129, hyal4, hyal6, hyal2a, hyal1.
- Molybdoenzyme molybdenum cofactor <=> Thio-molybdenum cofactor. Molybdoenzyme molybdenum cofactor + L-Cysteine + Reduced acceptor + H+ <=> Thio-molybdenum cofactor + L-Alanine + H2O + Acceptor (R11583, EC 2.8.1.9). Catalysed by molybdenum cofactor sulfurtransferase: mocos (103041534).
- Dopamine <=> 3,4-Dihydroxyphenylacetaldehyde. Dopamine + H2O + Oxygen <=> 3,4-Dihydroxyphenylacetaldehyde + Ammonia + Hydrogen peroxide (R04300, EC 1.4.3.21, 1.4.3.4). Catalysed by monoamine oxidase: maoa, si:ch211-127i16.2; primary-amine oxidase: aoc2.
- Dopamine <=> 3-Methoxytyramine. S-Adenosyl-L-methionine + Dopamine <=> S-Adenosyl-L-homocysteine + 3-Methoxytyramine (R04301, EC 2.1.1.6). Catalysed by catechol O-methyltransferase: comta (103025058), 103033266, tomt (103041557).
- 3-Methoxytyramine <=> 3-Methoxy-4-hydroxyphenylacetaldehyde. 3-Methoxytyramine + H2O + Oxygen <=> 3-Methoxy-4-hydroxyphenylacetaldehyde + Hydrogen peroxide + Ammonia (R04890, EC 1.4.3.4). Catalysed by monoamine oxidase: maoa, si:ch211-127i16.2.
- 3-Methoxy-4-hydroxyphenylacetaldehyde <=> Homovanillate. 3-Methoxy-4-hydroxyphenylacetaldehyde + NAD+ + H2O <=> Homovanillate + NADH + H+ (R04888, EC 1.2.1.5). Catalysed by aldehyde dehydrogenase (NAD(P)+): aldh3b1.
- Homovanillate <=> 3,4-Dihydroxyphenylacetate. S-Adenosyl-L-methionine + 3,4-Dihydroxyphenylacetate <=> S-Adenosyl-L-homocysteine + Homovanillate (R03304, EC 2.1.1.6). Catalysed by catechol O-methyltransferase: comta, 103033266, tomt.
- 3-Methoxy-4-hydroxyphenylacetaldehyde <=> Homovanillate. 3-Methoxy-4-hydroxyphenylacetaldehyde + NADP+ + H2O <=> Homovanillate + NADPH + H+ (R04889, EC 1.2.1.5). Catalysed by aldehyde dehydrogenase (NAD(P)+): aldh3b1.
- gamma-L-Glutamyl-L-cysteine <=> 5-Oxoproline + L-Cysteine (R02743, EC 4.3.2.9). Catalysed by gamma-glutamylcyclotransferase: ggctb (103033278), ggcta (103036016), 125797559.
- 5-Oxoproline <=> L-Glutamate. ATP + 5-Oxoproline + 2 H2O <=> ADP + Orthophosphate + L-Glutamate (R00251, EC 3.5.2.9). Catalysed by 5-oxoprolinase (ATP-hydrolysing): oplah (103042964).
- Propanoate <=> Propanoyl-CoA. ATP + Propanoate + CoA <=> AMP + Diphosphate + Propanoyl-CoA (R00925, EC 6.2.1.1, 6.2.1.17). Catalysed by acetyl-CoA synthetase: acss1, acss2, acss2l; propionyl-CoA synthetase: acss3 (103040772).
- D-Tagatose 6-phosphate <=> D-Tagatose 1,6-bisphosphate. D-Tagatose 6-phosphate + ATP <=> D-Tagatose 1,6-bisphosphate + ADP (R03236, EC 2.7.1.11). Catalysed by 6-phosphofructokinase 1: pfkpb, pfkpa, pfkla, pfklb, pfkma, pfkmb.
- D-Tagatose 6-phosphate <=> D-Tagatose 1,6-bisphosphate. CTP + D-Tagatose 6-phosphate <=> CDP + D-Tagatose 1,6-bisphosphate (R03237, EC 2.7.1.11). Catalysed by 6-phosphofructokinase 1: pfkpb, pfkpa, pfkla, pfklb, pfkma, pfkmb.
- D-Tagatose 6-phosphate <=> D-Tagatose 1,6-bisphosphate. UTP + D-Tagatose 6-phosphate <=> UDP + D-Tagatose 1,6-bisphosphate (R03238, EC 2.7.1.11). Catalysed by 6-phosphofructokinase 1: pfkpb, pfkpa, pfkla, pfklb, pfkma, pfkmb.
- D-Tagatose 6-phosphate <=> D-Tagatose 1,6-bisphosphate. ITP + D-Tagatose 6-phosphate <=> IDP + D-Tagatose 1,6-bisphosphate (R03239, EC 2.7.1.11). Catalysed by 6-phosphofructokinase 1: pfkpb, pfkpa, pfkla, pfklb, pfkma, pfkmb.
- D-myo-Inositol 1,4,5-trisphosphate <=> 1D-myo-Inositol 1,4-bisphosphate. D-myo-Inositol 1,4,5-trisphosphate + H2O <=> 1D-myo-Inositol 1,4-bisphosphate + Orthophosphate (R03394, EC 3.1.3.56). Catalysed by inositol polyphosphate 5-phosphatase INPP5A: inpp5l, inpp5a; inositol polyphosphate 5-phosphatase INPP5J/K: inpp5ja, inpp5jb, inpp5ka, inpp5kb.
- 1D-myo-Inositol 1,4-bisphosphate <=> myo-Inositol 4-phosphate. 1D-myo-Inositol 1,4-bisphosphate + H2O <=> myo-Inositol 4-phosphate + Orthophosphate (R03393, EC 3.1.3.57). Catalysed by inositol polyphosphate 1-phosphatase: inpp1.
- myo-Inositol 4-phosphate <=> myo-Inositol. myo-Inositol 4-phosphate + H2O <=> myo-Inositol + Orthophosphate (R01186, EC 3.1.3.25). Catalysed by myo-inositol-1(or 4)-monophosphatase: 103028717, impa1, impa2.
- D-myo-Inositol 1,4,5-trisphosphate <=> 1D-myo-Inositol 1,3,4,5-tetrakisphosphate. 1D-myo-Inositol 1,3,4,5-tetrakisphosphate + H2O <=> D-myo-Inositol 1,4,5-trisphosphate + Orthophosphate (R03434, EC 3.1.3.62). Catalysed by multiple inositol-polyphosphate phosphatase / 2,3-bisphosphoglycerate 3-phosphatase: minpp1b, 103025372.
- 1D-myo-Inositol 1,3,4,5-tetrakisphosphate <=> 1D-myo-Inositol 1,3,4-trisphosphate. ATP + 1D-myo-Inositol 1,3,4-trisphosphate <=> ADP + 1D-myo-Inositol 1,3,4,5-tetrakisphosphate (R03428, EC 2.7.1.159). Catalysed by inositol-1,3,4-trisphosphate 5/6-kinase / inositol-tetrakisphosphate 1-kinase: itpk1b, itpk1a.
- D-myo-Inositol 1,4,5-trisphosphate <=> 1D-myo-Inositol 1,4,5,6-tetrakisphosphate. ATP + D-myo-Inositol 1,4,5-trisphosphate <=> ADP + 1D-myo-Inositol 1,4,5,6-tetrakisphosphate (R05800, EC 2.7.1.151). Catalysed by inositol-polyphosphate multikinase: ipmka, ipmkb.
- 1D-myo-Inositol 1,4,5,6-tetrakisphosphate <=> 1D-myo-Inositol 1,3,4,5,6-pentakisphosphate. ATP + 1D-myo-Inositol 1,4,5,6-tetrakisphosphate <=> ADP + 1D-myo-Inositol 1,3,4,5,6-pentakisphosphate (R05801, EC 2.7.1.151). Catalysed by inositol-polyphosphate multikinase: ipmka, ipmkb.
- Putrescine <=> 4-Aminobutyraldehyde. Putrescine + Oxygen + H2O <=> 4-Aminobutyraldehyde + Ammonia + Hydrogen peroxide (R01151, EC 1.4.3.22). Catalysed by diamine oxidase: aoc1.
- 4-Aminobutyraldehyde <=> 4-Aminobutanoate. 4-Aminobutyraldehyde + NADP+ + H2O <=> 4-Aminobutanoate + NADPH + H+ (R01986, EC 1.2.1.3). Catalysed by aldehyde dehydrogenase (NAD+): aldh3a2a, aldh3a1, aldh16a1, 103036383, aldh3a2b; aldehyde dehydrogenase family 9 member A1: aldh9a1b, aldh9a1a.1; aldehyde dehydrogenase family 7 member A1: aldh7a1.
- 4-Aminobutyraldehyde <=> 4-Aminobutanoate. 4-Aminobutyraldehyde + NAD+ + H2O <=> 4-Aminobutanoate + NADH + H+ (R02549, EC 1.2.1.3). Catalysed by aldehyde dehydrogenase (NAD+): aldh3a2a, aldh3a1, aldh16a1, 103036383, aldh3a2b; aldehyde dehydrogenase family 9 member A1: aldh9a1b, aldh9a1a.1; aldehyde dehydrogenase family 7 member A1: aldh7a1.
- N-Methylputrescine <=> 1-Methylpyrrolinium. N-Methylputrescine + Oxygen + H+ <=> 1-Methylpyrrolinium + Hydrogen peroxide + Ammonia (R04027, EC 1.4.3.21). Catalysed by primary-amine oxidase: aoc2.
- Putrescine <=> N-Acetylputrescine. Acetyl-CoA + Putrescine <=> CoA + N-Acetylputrescine (R01154, EC 2.3.1.57). Catalysed by diamine N-acetyltransferase: sat1a.2 (103025143), sat1b (103030130), 103043715, sat2b (111196779).
- Spermidine <=> Spermine. S-Adenosylmethioninamine + Spermidine <=> 5'-Methylthioadenosine + Spermine (R02869, EC 2.5.1.22). Catalysed by spermine synthase: sms (103023143).
- 5-Hydroxy-L-tryptophan <=> 5-Hydroxy-N-formylkynurenine. 5-Hydroxy-L-tryptophan + Oxygen <=> 5-Hydroxy-N-formylkynurenine (R02702, EC 1.13.11.52). Catalysed by indoleamine 2,3-dioxygenase: ido1.
- 5-Hydroxy-N-formylkynurenine <=> 5-Hydroxykynurenine. 5-Hydroxy-N-formylkynurenine + H2O <=> 5-Hydroxykynurenine + Formate (R04911, EC 3.5.1.9). Catalysed by arylformamidase: afmid.
- L-Noradrenaline <=> 3,4-Dihydroxymandelaldehyde. L-Noradrenaline + H2O + Oxygen <=> 3,4-Dihydroxymandelaldehyde + Ammonia + Hydrogen peroxide (R02532, EC 1.4.3.4). Catalysed by monoamine oxidase: maoa, si:ch211-127i16.2.
- 3,4-Dihydroxymandelaldehyde <=> L-Adrenaline. L-Adrenaline + H2O + Oxygen <=> 3,4-Dihydroxymandelaldehyde + Methylamine + Hydrogen peroxide (R02919, EC 1.4.3.4). Catalysed by monoamine oxidase: maoa, si:ch211-127i16.2.
- L-Adrenaline <=> L-Metanephrine. S-Adenosyl-L-methionine + L-Adrenaline <=> S-Adenosyl-L-homocysteine + L-Metanephrine (R02920, EC 2.1.1.6). Catalysed by catechol O-methyltransferase: comta, 103033266, tomt.
- L-Metanephrine <=> 3-Methoxy-4-hydroxyphenylglycolaldehyde. L-Metanephrine + H2O + Oxygen <=> 3-Methoxy-4-hydroxyphenylglycolaldehyde + Hydrogen peroxide + Methylamine (R04894, EC 1.4.3.4). Catalysed by monoamine oxidase: maoa, si:ch211-127i16.2.
- 3-Methoxy-4-hydroxyphenylglycolaldehyde <=> 3-Methoxy-4-hydroxymandelate. 3-Methoxy-4-hydroxyphenylglycolaldehyde + NAD+ + H2O <=> 3-Methoxy-4-hydroxymandelate + NADH + H+ (R04891, EC 1.2.1.5). Catalysed by aldehyde dehydrogenase (NAD(P)+): aldh3b1.
- 3-Methoxy-4-hydroxyphenylglycolaldehyde <=> 3-Methoxy-4-hydroxymandelate. 3-Methoxy-4-hydroxyphenylglycolaldehyde + NADP+ + H2O <=> 3-Methoxy-4-hydroxymandelate + NADPH + H+ (R04892, EC 1.2.1.5). Catalysed by aldehyde dehydrogenase (NAD(P)+): aldh3b1.
- 3,4-Dihydroxymandelaldehyde <=> 3,4-Dihydroxyphenylethyleneglycol. 3,4-Dihydroxyphenylethyleneglycol + NAD+ <=> 3,4-Dihydroxymandelaldehyde + NADH + H+ (R04880, EC 1.1.1.1). Catalysed by S-(hydroxymethyl)glutathione dehydrogenase / alcohol dehydrogenase: 103044566.
- 3,4-Dihydroxyphenylethyleneglycol <=> 3-Methoxy-4-hydroxyphenylethyleneglycol. S-Adenosyl-L-methionine + 3,4-Dihydroxyphenylethyleneglycol <=> S-Adenosyl-L-homocysteine + 3-Methoxy-4-hydroxyphenylethyleneglycol (R04881, EC 2.1.1.6). Catalysed by catechol O-methyltransferase: comta, 103033266, tomt.
- 3,4-Dihydroxymandelaldehyde <=> 3,4-Dihydroxymandelate. 3,4-Dihydroxymandelaldehyde + NAD+ + H2O <=> 3,4-Dihydroxymandelate + NADH + H+ (R04882, EC 1.2.1.5). Catalysed by aldehyde dehydrogenase (NAD(P)+): aldh3b1.
- 3,4-Dihydroxymandelate <=> 3-Methoxy-4-hydroxymandelate. S-Adenosyl-L-methionine + 3,4-Dihydroxymandelate <=> S-Adenosyl-L-homocysteine + 3-Methoxy-4-hydroxymandelate (R04887, EC 2.1.1.6). Catalysed by catechol O-methyltransferase: comta, 103033266, tomt.
- 3,4-Dihydroxymandelaldehyde <=> 3,4-Dihydroxymandelate. 3,4-Dihydroxymandelaldehyde + NADP+ + H2O <=> 3,4-Dihydroxymandelate + NADPH + H+ (R04883, EC 1.2.1.5). Catalysed by aldehyde dehydrogenase (NAD(P)+): aldh3b1.
- L-Noradrenaline <=> L-Normetanephrine. S-Adenosyl-L-methionine + L-Noradrenaline <=> S-Adenosyl-L-homocysteine + L-Normetanephrine (R02534, EC 2.1.1.6). Catalysed by catechol O-methyltransferase: comta, 103033266, tomt.
- L-Normetanephrine <=> 3-Methoxy-4-hydroxyphenylglycolaldehyde. L-Normetanephrine + H2O + Oxygen <=> 3-Methoxy-4-hydroxyphenylglycolaldehyde + Ammonia + Hydrogen peroxide (R04893, EC 1.4.3.4). Catalysed by monoamine oxidase: maoa, si:ch211-127i16.2.
- L-Glutamate 5-semialdehyde <=> L-Glutamate. L-Glutamate 5-semialdehyde + NAD+ + H2O <=> L-Glutamate + NADH + H+ (R00245, EC 1.2.1.88). Catalysed by 1-pyrroline-5-carboxylate dehydrogenase: aldh4a1.
- 3'-Phosphoadenylyl sulfate <=> Adenylyl sulfate. 3'-Phosphoadenylyl sulfate + H2O <=> Adenylyl sulfate + Orthophosphate (R00508, EC 3.1.3.7). Catalysed by 3'(2'), 5'-bisphosphate nucleotidase: bpnt1 (103027735); Golgi-resident PAP phosphatase: bpnt2 (103046746).
- D-Galactose <=> Galactitol. D-Galactose + NADH + H+ <=> Galactitol + NAD+ (R01093, EC 1.1.1.21). Catalysed by aldehyde reductase: akr1b1.2, 125799086.
- D-Galactose <=> Galactitol. D-Galactose + NADPH + H+ <=> Galactitol + NADP+ (R01095, EC 1.1.1.21). Catalysed by aldehyde reductase: akr1b1.2, 125799086.
- UDP-alpha-D-galactose <=> Lactose. UDP-alpha-D-galactose + D-Glucose <=> UDP + Lactose (R00503, EC 2.4.1.22). Catalysed by beta-1,4-galactosyltransferase 1: b4galt1, b4galt1l; beta-1,4-galactosyltransferase 2: b4galt2.
- Lactose <=> alpha-D-Glucose + D-Galactose. Lactose + H2O <=> alpha-D-Glucose + D-Galactose (R01678, EC 3.2.1.108, 3.2.1.23). Catalysed by lactase-phlorizin hydrolase: 103029218; beta-galactosidase: glb1.
- 1-Alkyl-2-acylglycerol <=> 1-Alkyl-2-acylglycerophosphoethanolamine. CDP-ethanolamine + 1-Alkyl-2-acylglycerol <=> CMP + 1-Alkyl-2-acylglycerophosphoethanolamine (R06364, EC 2.7.8.1). Catalysed by ethanolaminephosphotransferase: selenoi; choline/ethanolamine phosphotransferase: cept1b, cept1a.
- sn-Glycerol 3-phosphate <=> Glycerone phosphate. sn-Glycerol 3-phosphate + NAD+ <=> Glycerone phosphate + NADH + H+ (R00842, EC 1.1.1.8). Catalysed by glycerol-3-phosphate dehydrogenase (NAD+): gpd1b (103021315), gpd1a (103032945), gpd1l (103034694), gpd1c (125794074).
- sn-Glycerol 3-phosphate <=> Glycerol. ATP + Glycerol <=> ADP + sn-Glycerol 3-phosphate (R00847, EC 2.7.1.30). Catalysed by glycerol kinase: gk (103032412), 103044907.
- sn-Glycerol 3-phosphate <=> Glycerone phosphate. sn-Glycerol 3-phosphate + FAD <=> Glycerone phosphate + FADH2 (R00848, EC 1.1.5.3). Catalysed by glycerol-3-phosphate dehydrogenase: gpd2 (103029081).
- Acylglycerone phosphate <=> O-Alkylglycerone phosphate. Acylglycerone phosphate + Long-chain alcohol <=> O-Alkylglycerone phosphate + Long-chain acid anion (R04311, EC 2.5.1.26). Catalysed by alkyldihydroxyacetonephosphate synthase: agps (103047643).
- 1-Alkyl-2-acetyl-sn-glycerol <=> 2-Acetyl-1-alkyl-sn-glycero-3-phosphocholine. CDP-choline + 1-Alkyl-2-acetyl-sn-glycerol <=> CMP + 2-Acetyl-1-alkyl-sn-glycero-3-phosphocholine (R04321, EC 2.7.8.2). Catalysed by diacylglycerol cholinephosphotransferase: chpt1; choline/ethanolamine phosphotransferase: cept1b, cept1a.
- 2-Acetyl-1-alkyl-sn-glycero-3-phosphocholine <=> 1-Organyl-2-lyso-sn-glycero-3-phosphocholine. Acetyl-CoA + 1-Organyl-2-lyso-sn-glycero-3-phosphocholine <=> CoA + 2-Acetyl-1-alkyl-sn-glycero-3-phosphocholine (R03437, EC 2.3.1.67). Catalysed by lysophosphatidylcholine acyltransferase / lyso-PAF acetyltransferase: lpcat1 (103025479), 103025629, lpcat2 (125787255); lysophospholipid acyltransferase: lpcat4 (103030572).
- 1-Organyl-2-lyso-sn-glycero-3-phosphocholine <=> 1-Radyl-2-acyl-sn-glycero-3-phosphocholine. Acyl-CoA + 1-Organyl-2-lyso-sn-glycero-3-phosphocholine <=> CoA + 1-Radyl-2-acyl-sn-glycero-3-phosphocholine (R03438, EC 2.3.1.23). Catalysed by lysophosphatidylcholine acyltransferase / lyso-PAF acetyltransferase: lpcat1, 103025629, lpcat2.
- 1-Organyl-2-lyso-sn-glycero-3-phosphocholine <=> 1-Radyl-2-acyl-sn-glycero-3-phosphocholine. 1-Radyl-2-acyl-sn-glycero-3-phosphocholine + H2O <=> 1-Organyl-2-lyso-sn-glycero-3-phosphocholine + Carboxylate (R07387, EC 3.1.1.4). Catalysed by secretory phospholipase A2: proca1, 103024514, pla2g1b, 103028503, pla2g12a, 103036138, pla2g10, pla2g12b; phospholipase B1, membrane-associated: 103028594, si:dkey-177p2.18, 111191226; cytosolic phospholipase A2: pla2g4f.1, pla2g4ab, pla2g4aa; calcium-independent phospholipase A2: pla2g6; HRAS-like suppressor 3: 103037815, 103047652.
- 2-Acetyl-1-alkyl-sn-glycero-3-phosphocholine <=> 1-Organyl-2-lyso-sn-glycero-3-phosphocholine. 2-Acetyl-1-alkyl-sn-glycero-3-phosphocholine + H2O <=> 1-Organyl-2-lyso-sn-glycero-3-phosphocholine + Acetate (R04452, EC 3.1.1.47). Catalysed by platelet-activating factor acetylhydrolase: pla2g7 (103024743); platelet-activating factor acetylhydrolase IB subunit alpha: pafah1b1a (103030333), pafah1b1b (103047044); platelet-activating factor acetylhydrolase IB subunit beta/gamma: pafah1b2 (103024507), 103030597, pafah1b3 (103039607).
- 1,2-Diacyl-sn-glycerol <=> Phosphatidate. ATP + 1,2-Diacyl-sn-glycerol <=> ADP + Phosphatidate (R02240, EC 2.7.1.107). Catalysed by diacylglycerol kinase (ATP): dgkq (103022545), dgkh (103025490), si:dkey-172j4.3 (103028971), dgkza (103029794), dgkaa (103035673), dgkzb (103036104), dgki (103043628), dgke (103043658), dgkg (103046181), dgkd (103047536), dgkab (103047572).
- cis-4-Hydroxy-D-proline <=> 1-Pyrroline-4-hydroxy-2-carboxylate. cis-4-Hydroxy-D-proline + Oxygen <=> 1-Pyrroline-4-hydroxy-2-carboxylate + Hydrogen peroxide (R04221, EC 1.4.3.3). Catalysed by D-amino-acid oxidase: dao.
- 3-(Methylthio)propanoate <=> 1,2-Dihydroxy-5-(methylthio)pent-1-en-3-one. 1,2-Dihydroxy-5-(methylthio)pent-1-en-3-one + Oxygen <=> 3-(Methylthio)propanoate + Formate + CO (R07363, EC 1.13.11.53). Catalysed by 1,2-dihydroxy-3-keto-5-methylthiopentene dioxygenase: adi1.
- Ethylene oxide <=> Ethylene glycol. Ethylene oxide + H2O <=> Ethylene glycol (R05842, EC 3.3.2.10). Catalysed by soluble epoxide hydrolase / lipid-phosphate phosphatase: ephx2 (103037948).
- Phytic acid <=> 1-Diphosinositol pentakisphosphate. ATP + Phytic acid <=> ADP + 1-Diphosinositol pentakisphosphate (R05799, EC 2.7.4.24). Catalysed by inositol-hexakisphosphate/diphosphoinositol-pentakisphosphate 1-kinase: ppip5k2 (103021878), ppip5k1b (103029528), ppip5k1a (103039879).
- 1-Diphosinositol pentakisphosphate <=> 1D-myo-Inositol 1,5-bis(diphosphate) 2,3,4,6-tetrakisphosphate. ATP + 1-Diphosinositol pentakisphosphate <=> ADP + 1D-myo-Inositol 1,5-bis(diphosphate) 2,3,4,6-tetrakisphosphate (R10548, EC 2.7.4.21). Catalysed by inositol-hexakisphosphate 5-kinase: ip6k2b (103024783), ip6k1 (103030354), ip6k2a (103037522).
- Phytic acid <=> 5-PP-InsP5. ATP + Phytic acid <=> ADP + 5-PP-InsP5 (R09087, EC 2.7.4.21). Catalysed by inositol-hexakisphosphate 5-kinase: ip6k2b, ip6k1, ip6k2a.
- 5-PP-InsP5 <=> 1D-myo-Inositol 1,5-bis(diphosphate) 2,3,4,6-tetrakisphosphate. ATP + 5-PP-InsP5 <=> ADP + 1D-myo-Inositol 1,5-bis(diphosphate) 2,3,4,6-tetrakisphosphate (R08964, EC 2.7.4.24). Catalysed by inositol-hexakisphosphate/diphosphoinositol-pentakisphosphate 1-kinase: ppip5k2, ppip5k1b, ppip5k1a.
- Calcidiol <=> Secalciferol. Calcidiol + 2 Reduced adrenal ferredoxin + 2 H+ + Oxygen <=> Secalciferol + 2 Oxidized adrenal ferredoxin + H2O (R09516, EC 1.14.15.16). Catalysed by vitamin D3 24-hydroxylase: cyp24a1 (103030576).
- Calcitriol <=> Calcitetrol. Calcitriol + 2 Reduced adrenal ferredoxin + 2 H+ + Oxygen <=> Calcitetrol + 2 Oxidized adrenal ferredoxin + H2O (R09515, EC 1.14.15.16). Catalysed by vitamin D3 24-hydroxylase: cyp24a1.
- 1-Acylglycerol <=> 1-Acyl-sn-glycerol 3-phosphate. ATP + 1-Acylglycerol <=> ADP + 1-Acyl-sn-glycerol 3-phosphate (R02757, EC 2.7.1.94). Catalysed by acylglycerol kinase: agk (103035268).

Name of this pathway: Metabolic pathways - Astyanax mexicanus (Mexican tetra)
KEGG pathway amex01100
